Cardiolipin Biosynthesis CL(22:5(4Z,7Z,10Z,13Z,16Z)/18:4(6Z,9Z,12Z,15Z)/18:1(9Z)/20:4(5Z,8Z,11Z,14Z)) (SMP0327145)

Organism: Mus musculus
Category: Metabolite Pathway / Metabolic

Summary:
Cardiolipin (CL) is an important component of the inner mitochondrial membrane where it constitutes about 20% of the total lipid composition. It is essential for the optimal function of numerous enzymes that are involved in mitochondrial energy metabolism (Wikipedia). Cardiolipin biosynthesis occurs mainly in the mitochondria, but there also exists an alternative synthesis route for CDP-diacylglycerol that takes place in the endoplasmic reticulum. This second route may supplement this pathway. All membrane-localized enzymes are coloured dark green in the image. First, dihydroxyacetone phosphate (or glycerone phosphate) from glycolysis is used by the cytosolic enzyme glycerol-3-phosphate dehydrogenase [NAD(+)] to synthesize sn-glycerol 3-phosphate. Second, the mitochondrial outer membrane enzyme glycerol-3-phosphate acyltransferase esterifies an acyl-group to the sn-1 position of sn-glycerol 3-phosphate to form 1-acyl-sn-glycerol 3-phosphate (lysophosphatidic acid or LPA). Third, the enzyme 1-acyl-sn-glycerol-3-phosphate acyltransferase converts LPA into phosphatidic acid (PA or 1,2-diacyl-sn-glycerol 3-phosphate) by esterifying an acyl-group to the sn-2 position of the glycerol backbone. PA is then transferred to the inner mitochondrial membrane to continue cardiolipin synthesis. Fourth, magnesium-dependent phosphatidate cytidylyltransferase catalyzes the conversion of PA into CDP-diacylglycerol. Fifth, CDP-diacylglycerol--glycerol-3-phosphate 3-phosphatidyltransferase synthesizes phosphatidylglycerophosphate (PGP). Sixth, phosphatidylglycerophosphatase and protein-tyrosine phosphatase dephosphorylates PGP to form phosphatidylglycerol (PG). Last, cardiolipin synthase catalyzes the synthesis of cardiolipin by transferring a phosphatidyl group from a second CDP-diacylglycerol to PG. It requires a divalent metal cation cofactor.

Proteins:
Glycerol-3-phosphate dehydrogenase [NAD(+)], cytoplasmic (Gpd1, P13707); Glycerol-3-phosphate dehydrogenase [NAD(+)], cytoplasmic (Gpd1, Q5DTS5); 1-Acyl-sn-glycerol-3-phosphate acyltransferase epsilon (Agpat5, Q9D1E8); 1-acyl-sn-glycerol-3-phosphate acyltransferase epsilon (Agpat5, Q8CGN6); Phosphatidate cytidylyltransferase 2 (Cds2, Q99L43); Phosphatidate cytidylyltransferase 2 (Cds2, Q6NSU1); CDP-diacylglycerol--glycerol-3-phosphate 3-phosphatidyltransferase, mitochondrial (Pgs1, Q8BHF7); CDP-diacylglycerol--glycerol-3-phosphate 3-phosphatidyltransferase, mitochondrial (Pgs1, Q8R4R7); Phosphatidylglycerophosphatase and protein-tyrosine phosphatase 1 (Ptpmt1, Q66GT5); Phosphatidylglycerophosphatase and protein-tyrosine phosphatase 1 (Ptpmt1, Q9D622); Glycerol-3-phosphate acyltransferase; Cardiolipin synthase

Genes in the diagram:
Gpam, Crls1

Metabolites:
CDP-DG(18:1(9Z)/20:4(5Z,8Z,11Z,14Z)); Coenzyme A; Cytidine monophosphate; Cytidine triphosphate; Dihydroxyacetone phosphate; Glycerol 3-phosphate; Hydrogen Ion; LysoPA(22:5(4Z,7Z,10Z,13Z,16Z)/0:0); NAD; NADH; Osbondoyl-CoA; PA(22:5(4Z,7Z,10Z,13Z,16Z)/18:4(6Z,9Z,12Z,15Z)); PG(16:0/16:0); Phosphate; Pyrophosphate; Stearidonoyl-CoA; Water

Reactions among these elements:
1. Dihydroxyacetone phosphate + NADH => Glycerol 3-phosphate + NAD; catalyst: Glycerol-3-phosphate dehydrogenase [NAD(+)], cytoplasmic (Gpd1)
2. Osbondoyl-CoA + Glycerol 3-phosphate => Coenzyme A + LysoPA(22:5(4Z,7Z,10Z,13Z,16Z)/0:0); catalyst: Glycerol-3-phosphate acyltransferase (Gpam)

References:
PMID 3027100, PMID 3755721, PMID 3015943, PMID 1721057, PMID 16682971, PMID 16141072